filtered-Reactions.tbl (DriesClose/Validation-PaRMMoSaHN): folate transformations I
Organism: an organism or community that the file does not name
5 reactions and 3 genes.

reaction | equation | compartment | EC | gene rule | PMID
rxn00907_c0: 5,10-methylenetetrahydrofolate:NADP+ oxidoreductase | NADP + 5-10-Methylenetetrahydrofolate <=> NADPH + 5-10-Methenyltetrahydrofolate | cytosol | 1.5.1.5 | MAHDIM_05015 | -
rxn01211_c0: 5,10-Methenyltetrahydrofolate 5-hydrolase(decyclizing) | H2O + 5-10-Methenyltetrahydrofolate <=> H+ + 10-Formyltetrahydrofolate | cytosol | 3.5.4.9 | MAHDIM_05015 | -
rxn00690_c0: Formate:tetrahydrofolate ligase (ADP-forming) | ATP + Formate + Tetrahydrofolate => Phosphate + ADP + 10-Formyltetrahydrofolate | cytosol | 6.3.4.3 | MAHDIM_05765 | -
rxn00692_c0: 5,10-Methylenetetrahydrofolate:glycine hydroxymethyltransferase | H2O + Glycine + 5-10-Methylenetetrahydrofolate <=> L-Serine + Tetrahydrofolate | cytosol | 2.1.2.1 | MAHDIM_03505 | -
rxn15964_c0: 5,10-methylenetetrahydromethanopterin:glycine hydroxymethyltransferase | L-Serine + H4MPT => H2O + Glycine + 5,10-Methylenetetrahydromethanopterin | cytosol | 2.1.2.1 | MAHDIM_03505 | -